Pathway: O-Antigen nucleotide sugar biosynthesis - Halobacterium salinarum NRC-34001
KEGG pathway hanr00541
Organism: Halobacterium salinarum NRC-34001 (Prokaryotes > Archaea > Methanobacteriota > Halobacterium)
Projected from a reference pathway through KEGG orthologs, so not all of it need apply to this organism.
Class: Metabolism > Glycan biosynthesis and metabolism

## UDP-GalNAcA biosynthesis, UDP-GlcNAc => UDP-GalNAcA (module M01036, partly present)
1. UDP-N-acetyl-alpha-D-glucosamine => UDP-N-acetyl-2-amino-2-deoxy-D-glucuronate. Reaction R00421. No gene is listed for this step.
2. UDP-N-acetyl-2-amino-2-deoxy-D-glucuronate <=> UDP-N-acetyl-D-galactosaminuronic acid (R08706, EC 5.1.3.45). Catalysed by UDP-N-acetylglucosamine/UDP-N-acetyl-alpha-D-glucosaminouronate 4-epimerase: LJ422_00330.
3. From the substrate of step 1: UDP-N-acetyl-alpha-D-glucosamine <=> UDP-N-acetyl-D-galactosamine (R00418, EC 5.1.3.7). Catalysed by UDP-N-acetylglucosamine/UDP-N-acetyl-alpha-D-glucosaminouronate 4-epimerase: LJ422_00330.
4. UDP-N-acetyl-D-galactosamine => UDP-N-acetyl-D-galactosaminuronic acid. Reaction R06894. No gene is listed for this step.

## Further reactions
UDP-glucose => UDP-glucuronate. UDP-glucose + H2O + 2 NAD+ <=> UDP-glucuronate + 2 NADH + 2 H+ (R00286, EC 1.1.1.22). Catalysed by UDPglucose 6-dehydrogenase: LJ422_00220, LJ422_04290.
D-Glucose 1-phosphate => dTDP-glucose. dTTP + D-Glucose 1-phosphate <=> Diphosphate + dTDP-glucose (R02328, EC 2.7.7.24). Catalysed by glucose-1-phosphate thymidylyltransferase: LJ422_00030, LJ422_00225, LJ422_00320, LJ422_01655, LJ422_04315; UDP-N-acetylglucosamine diphosphorylase / glucose-1-phosphate thymidylyltransferase / UDP-N-acetylgalactosamine diphosphorylase / glucosamine-1-phosphate N-acetyltransferase / galactosamine-1-phosphate N-acetyltransferase: LJ422_00055.
D-Mannose 1-phosphate <=> GDP-mannose. GTP + D-Mannose 1-phosphate <=> Diphosphate + GDP-mannose (R00885, EC 2.7.7.13). Catalysed by mannose-1-phosphate guanylyltransferase: LJ422_08700.
N-Acetyl-alpha-D-glucosamine 1-phosphate => UDP-N-acetyl-alpha-D-glucosamine. UTP + N-Acetyl-alpha-D-glucosamine 1-phosphate <=> Diphosphate + UDP-N-acetyl-alpha-D-glucosamine (R00416, EC 2.7.7.23). Catalysed by UDP-N-acetylglucosamine diphosphorylase / glucose-1-phosphate thymidylyltransferase / UDP-N-acetylgalactosamine diphosphorylase / glucosamine-1-phosphate N-acetyltransferase / galactosamine-1-phosphate N-acetyltransferase: LJ422_00055.
